# Cardiolipin Biosynthesis CL(i-12:0/i-12:0/i-16:0/i-15:0) (SMP0051251, PW052159)

Organism: Homo sapiens
Category: Disease

## Summary
Cardiolipin (CL) is an important component of the inner mitochondrial membrane where it constitutes about 20% of the total lipid composition. It is essential for the optimal function of numerous enzymes that are involved in mitochondrial energy metabolism. (Wikipedia) Cardiolipin biosynthesis occurs mainly in the mitochondria, but there also exists an alternative synthesis route for CDP-diacylglycerol that takes place in the endoplasmic reticulum. This second route may supplement this pathway. All membrane-localized enzymes are coloured dark green in the image. First, dihydroxyacetone phosphate (or glycerone phosphate) from glycolysis is used by the cytosolic enzyme glycerol-3-phosphate dehydrogenase [NAD(+)] to synthesize sn-glycerol 3-phosphate. Second, the mitochondrial outer membrane enzyme glycerol-3-phosphate acyltransferase esterifies an acyl-group to the sn-1 position of sn-glycerol 3-phosphate to form 1-acyl-sn-glycerol 3-phosphate (lysophosphatidic acid or LPA). Third, the enzyme 1-acyl-sn-glycerol-3-phosphate acyltransferase converts LPA into phosphatidic acid (PA or 1,2-diacyl-sn-glycerol 3-phosphate) by esterifying an acyl-group to the sn-2 position of the glycerol backbone. PA is then transferred to the inner mitochondrial membrane to continue cardiolipin synthesis. Fourth, magnesium-dependent phosphatidate cytidylyltransferase catalyzes the conversion of PA into CDP-diacylglycerol. Fifth, CDP-diacylglycerol--glycerol-3-phosphate 3-phosphatidyltransferase synthesizes phosphatidylglycerophosphate (PGP). Sixth, phosphatidylglycerophosphatase and protein-tyrosine phosphatase dephosphorylates PGP to form phosphatidylglycerol (PG). Last, cardiolipin synthase catalyzes the synthesis of cardiolipin by transferring a phosphatidyl group from a second CDP-diacylglycerol to PG. It requires a divalent metal cation cofactor. Newly synthesized cardiolipins undergo remodeling, a process carried out by the enzyme tafazzin. A mutated tafazzin gene disrupts this post-synthetic remodeling and causes Barth syndrome (BTHS), an X-linked human disease (PMID: 16973164). BTHS patients seem to lack acyl specificity and consequently, many potential cardiolipin species can exist (PMID: 16226238).

## Reactions
1. NADH + Dihydroxyacetone phosphate + Hydrogen Ion => NAD + Glycerol 3-phosphate; catalyst: Glycerol-3-phosphate dehydrogenase [NAD(+)], cytoplasmic (GPD1)
2. Isododecanoyl-CoA + Glycerol 3-phosphate => Coenzyme A + LPA(i-12:0/0:0); catalyst: Glycerol-3-phosphate acyltransferase 1, mitochondrial (GPAM)
3. LPA(i-12:0/0:0) + Isododecanoyl-CoA => Coenzyme A + PA(i-12:0/i-12:0); catalyst: 1-acyl-sn-glycerol-3-phosphate acyltransferase epsilon (AGPAT5)
4. PA(i-12:0/i-12:0) + Cytidine triphosphate => Pyrophosphate + CDP-DG(i-12:0/i-12:0); catalyst: Phosphatidate cytidylyltransferase 2 (CDS2); EC 2.7.7.41
5. CDP-DG(i-12:0/i-12:0) + Glycerol 3-phosphate => Cytidine monophosphate + PGP(i-12:0/i-12:0); catalyst: CDP-diacylglycerol--glycerol-3-phosphate 3-phosphatidyltransferase, mitochondrial (PGS1); EC 2.7.8.5
6. Water + PGP(i-12:0/i-12:0) => PG(i-12:0/i-12:0) + Phosphate; catalyst: Phosphatidylglycerophosphatase and protein-tyrosine phosphatase 1 (PTPMT1)
7. PG(i-12:0/i-12:0) + CDP-DG(i-16:0/i-15:0) => CL(i-12:0/i-12:0/i-16:0/i-15:0) + Cytidine monophosphate; catalyst: Cardiolipin synthase (CRLS1)

## Linked pathways
Glycolysis via Dihydroxyacetone phosphate

## Proteins
Phosphatidate cytidylyltransferase 2 (CDS2, O95674); Cardiolipin synthase (CRLS1, Q9UJA2); CDP-diacylglycerol--glycerol-3-phosphate 3-phosphatidyltransferase, mitochondrial (PGS1, Q32NB8); Glycerol-3-phosphate acyltransferase 1, mitochondrial (GPAM, Q9HCL2); Glycerol-3-phosphate dehydrogenase [NAD(+)], cytoplasmic (GPD1, P21695); Phosphatidylglycerophosphatase and protein-tyrosine phosphatase 1 (PTPMT1, Q8WUK0); 1-acyl-sn-glycerol-3-phosphate acyltransferase epsilon (AGPAT5, Q9NUQ2)

## Metabolites
CDP-DG(i-12:0/i-12:0); CDP-DG(i-16:0/i-15:0); CL(i-12:0/i-12:0/i-16:0/i-15:0); Coenzyme A; Cytidine monophosphate; Cytidine triphosphate; Dihydroxyacetone phosphate; Glycerol 3-phosphate; Hydrogen Ion; Isododecanoyl-CoA; LPA(i-12:0/0:0); NAD; NADH; PA(i-12:0/i-12:0); PG(i-12:0/i-12:0); PGP(i-12:0/i-12:0); Phosphate; Pyrophosphate; Water

## References
PMID 16678169, PMID 21173190, PMID 22409430, PMID 18238778, PMID 16460752, PMID 24549054, PMID 7772607, PMID 14702039, PMID 17974005